One subsystem of AGORA2 Enterococcus faecium E1636, a genome-scale metabolic model of Enterococcus faecium E1636, version 2.01: 71 reactions and 56 genes.

1. 2,3-Cyclic UMP 3-nucleotidohydrolase, EC 3.1.4.16
   2,3-cyclic UMP(1-) + Water => 3-UMP(2-) + proton  (cytosol)
   Genes: WP_002297851.1 or EFME1636_RS06995

2. 2,3-Cyclic CMP 3-nucleotidohydrolase, EC 3.1.4.16
   2,3-Cyclic CMP + Water => 3-cmp + proton  (cytosol)
   Genes: EFME1636_RS06995 or WP_002297851.1

3. 2,3-Cyclic AMP 3-nucleotidohydrolase, EC 3.1.4.16
   2,3-Cyclic AMP + Water => 3-AMP(2-) + proton  (cytosol)
   Genes: EFME1636_RS06995 or WP_002297851.1

4. 2,3-Cyclic GMP 3-nucleotidohydrolase, EC 3.1.4.16
   2,3-Cyclic GMP + Water => 3-GMP + proton  (cytosol)
   Genes: WP_002297851.1 or EFME1636_RS06995

5. Adenylate Kinase, EC 2.7.4.3
   AMP + ATP <=> 2 ADP  (cytosol)
   Genes: 544875.4.1372_17.peg

6. Adentylate Kinase (GTP), EC 2.7.4.10, 2.7.4.4
   AMP + GTP <=> ADP + GDP  (cytosol)
   Genes: 544875.4.1372_17.peg

7. Adenylate Cyclase, EC 4.6.1.1
   ATP => 3,5-cyclic AMP(1-) + Diphosphate  (cytosol)
   Genes: (E6A31_RS11670 [WP_002289849.1] or EFME1636_RS14335) or (E6A31_RS11670 [WP_002289849.1] or EFME1636_RS14335)

8. 3, 5-Cyclic-Nucleotide Phosphodiesterase, EC 3.1.4.17, 3.1.4.53
   3,5-cyclic AMP(1-) + Water => AMP + proton  (cytosol)
   Genes: EFME1636_RS17015 or EFME1636_RS07000

9. Adenosine Kinase, EC 2.7.1.20, 2.7.1.74
   Adenosine + ATP => ADP + AMP + proton  (cytosol)
   Genes: WP_002319135.1 or EFME1636_RS11965

10. ADPribose Diphosphatase, EC 3.6.1.13
   ADPribose + Water => AMP + 2 proton + alpha-D-Ribose 5-phosphate  (cytosol)
   Genes: EFME1636_RS12460 or WP_002323741.1

11. 3, 5-Bisphosphate Nucleotidase, EC 3.1.3.7, 3.1.3.97
   Water + adenosine 3,5-bismonophosphate(4-) => AMP + hydrogenphosphate  (cytosol)

12. 3,5-Cyclic-nucleotide 5-nucleotidohydrolase
   3,5-Cyclic nucleotide + Water <=> Nucleoside 5-phosphate  (cytosol)
   Genes: EFME1636_RS07000 or EFME1636_RS17015

13. ATPcytidine 5-Phosphotransferase, EC 2.7.1.213, 2.7.1.48
   ATP + Cytidine => ADP + CMP + proton  (cytosol)
   Genes: EFME1636_RS13845 or udk [WP_002289751.1]

14. cytidine kinase (GTP), EC 2.7.1.213, 2.7.1.48
   Cytidine + GTP => CMP + GDP + proton  (cytosol)
   Genes: EFME1636_RS13845 or udk [WP_002289751.1]

15. Cytidylate Kinase (CMP), EC 2.7.4.14, 2.7.4.25
   ATP + CMP <=> ADP + CDP  (cytosol)
   Genes: cmk [WP_002294405.1] or EFME1636_RS08375

16. adenylate kinase (CTP)
   AMP + CTP <=> ADP + CDP  (cytosol)
   Genes: 544875.4.1372_17.peg

17. Nucleoside-Diphosphate Kinase (ATP:CDP), EC 2.7.4.6
   ATP + CDP <=> ADP + CTP  (cytosol)
   Genes: EFME1636_RS0103985 or WP_002317955.1

18. ribonucleoside-triphosphate reductase (CTP), EC 1.17.4.2
   CTP + Reduced thioredoxin => dCTP + Water + Oxidized thioredoxin  (cytosol)
   Genes: EFME1636_RS13780

19. adenylate kinase (dCTP)
   AMP + dCTP <=> ADP + dCDP  (cytosol)
   Genes: 544875.4.1372_17.peg

20. Cytidylate Kinase (dCMP), EC 2.7.4.13, 2.7.4.14, 2.7.4.25
   ATP + dCMP <=> ADP + dCDP  (cytosol)
   Genes: cmk [WP_002294405.1] or EFME1636_RS08375

21. Nucleoside-Diphosphate Kinase (ATP:dCDP), EC 2.7.4.6
   ATP + dCDP <=> ADP + dCTP  (cytosol)
   Genes: EFME1636_RS0103985 or WP_002317955.1

22. Ribonucleoside-Diphosphate Reductase (CDP), EC 1.17.4.1
   CDP + Reduced thioredoxin => dCDP + Water + Oxidized thioredoxin  (cytosol)
   Genes: EFME1636_RS17165 and EFME1636_RS10310 and EFME1636_RS10305

23. Deoxyadenosine Kinase, EC 2.7.1.145, 2.7.1.74, 2.7.1.76
   ATP + 2-deoxyadenosine => ADP + dAMP(2-) + proton  (cytosol)
   Genes: (EFME1636_RS10250 or EFME1636_RS09375 or E6A31_RS02690 [WP_002293834.1] or EFME1636_RS17290) and (EFME1636_RS17290 or WP_002317563.1 or E6A31_RS01965 [WP_002321450.1] or EFME1636_RS10250 or EFME1636_RS09375)

24. ATP:AMP Phosphotransferase Ec:2.7.4.11
   ATP + dAMP(2-) <=> ADP + dADP  (cytosol)
   Genes: E6A31_RS00440 [WP_002288690.1] or EFME1636_RS10745

25. adenylate kinase (dATP)
   AMP + dATP <=> ADP + dADP  (cytosol)
   Genes: 544875.4.1372_17.peg

26. guanylate kinase (GMPdATP), EC 2.7.4.8
   dATP + GMP <=> dADP + GDP  (cytosol)
   Genes: EFME1636_RS10000 or WP_002298441.1 or EFME1636_RS08685 or WP_002287358.1

27. Nucleoside-Diphosphate Kinase (ATP:dADP), EC 2.7.4.6
   ATP + dADP <=> ADP + dATP  (cytosol)
   Genes: EFME1636_RS0103985 or WP_002317955.1

28. Deoxyuridine Kinase (ATP:Deoxyuridine), EC 2.7.1.145, 2.7.1.21
   ATP + Deoxyuridine => ADP + dUMP + proton  (cytosol)
   Genes: WP_002300128.1 or EFME1636_RS10530

29. Thymidylate Synthase, EC 2.1.1.45
   dUMP + 5,10-Methylenetetrahydrofolate => 7,8-Dihydrofolate + dTMP  (cytosol)
   Genes: 544875.4.878_20.peg

30. DTMP Kinase, EC 2.7.4.12, 2.7.4.13, 2.7.4.9
   ATP + dTMP => ADP + dTDP  (cytosol)
   Genes: EFME1636_RS12385 or tmk [WP_002294039.1]

31. adenylate kinase (dTTP)
   AMP + dTTP <=> ADP + dTDP  (cytosol)
   Genes: 544875.4.1372_17.peg

32. Nucleoside-Diphosphate Kinase (ATP:dTDP), EC 2.7.4.6
   ATP + dTDP <=> ADP + dTTP  (cytosol)
   Genes: EFME1636_RS0103985 or WP_002317955.1

33. ATP:dUMP Phosphotransferase, EC 3.2.1.18
   ATP + dUMP <=> ADP + dUDP  (cytosol)
   Genes: (WP_002287358.1 or EFME1636_RS10000 or EFME1636_RS08685 or WP_002298441.1) or tmk [WP_002294039.1]

34. adenylate kinase (dUTP)
   AMP + dUTP <=> ADP + dUDP  (cytosol)
   Genes: 544875.4.1372_17.peg

35. Nucleoside-Diphosphate Kinase (ATP:dUDP), EC 2.7.4.6
   ATP + dUDP <=> ADP + dUTP  (cytosol)
   Genes: EFME1636_RS0103985 or WP_002317955.1

36. Deoxyuridine Phosphorylase, EC 2.4.2.1, 2.4.2.2, 2.4.2.3, 2.4.2.4
   Deoxyuridine + hydrogenphosphate <=> 2-Deoxy-D-ribose 1-phosphate + uracil  (cytosol)
   Genes: (EFME1636_RS10900 or EFME1636_RS10895) or (WP_002298573.1 or EFME1636_RS10940) or (deoD [WP_002289197.1] or E6A31_RS00285 [WP_002289198.1])

37. Guanosine ribohydrolase, EC 3.2.2.1
   Guanosine + Water => Guanine + D-ribose  (cytosol)
   Genes: EFME1636_RS16750 or WP_002299410.1

38. Inosine hydrolase, EC 3.2.2.8
   Water + Inosine => Hypoxanthine + D-ribose  (cytosol)
   Genes: (EFME1636_RS16750 or WP_002299410.1) or WP_002325743.1

39. Nucleoside-Diphosphate Kinase (ATP:GDP), EC 2.7.4.6
   ATP + GDP <=> ADP + GTP  (cytosol)
   Genes: EFME1636_RS0103985 or WP_002317955.1

40. Nucleoside-Diphosphate Kinase (ATP:DIDP), EC 2.7.4.6
   ATP + dIDP <=> ADP + dITP(4-)  (cytosol)
   Genes: WP_002317955.1

41. Nucleoside-Diphosphate Kinase (ATP:UDP), EC 2.7.4.6
   ATP + UDP <=> ADP + UTP  (cytosol)
   Genes: 544875.4.2641_16.peg

42. CTP Synthase (NH3), EC 6.3.4.2
   ATP + Ammonium + UTP => ADP + CTP + 2 proton + hydrogenphosphate  (cytosol)
   Genes: EFME1636_RS15855

43. UTPcytidine 5-phosphotransferase, EC 2.7.1.48
   Cytidine + UTP => CMP + proton + UDP  (cytosol)
   Genes: EFME1636_RS13845 or udk [WP_002289751.1]

44. ribonucleoside-triphosphate reductase (UTP), EC 1.17.4.2
   Reduced thioredoxin + UTP => dUTP + Water + Oxidized thioredoxin  (cytosol)
   Genes: EFME1636_RS13780

45. Uridine triphosphate:AMP phosphotransferase, EC 2.7.4.10
   AMP + UTP <=> ADP + UDP  (cytosol)
   Genes: 544875.4.1372_17.peg

46. ATP:nucleoside-phosphate phosphotransferase
   ATP + Nucleoside phosphate <=> ADP + Nucleoside diphosphate  (cytosol)
   Genes: WP_002287358.1 or WP_002298441.1 or EFME1636_RS08685 or EFME1636_RS10000

47. 3, 5-Cyclic-Nucleotide Phosphodiesterase, EC 3.1.4.17, 3.1.4.35
   3,5-cyclic GMP(1-) + Water => GMP + proton  (cytosol)
   Genes: EFME1636_RS17015 or EFME1636_RS07000

48. Guanylate Kinase (GMP:ATP), EC 2.7.4.8
   ATP + GMP <=> ADP + GDP  (cytosol)
   Genes: (WP_002287358.1 or EFME1636_RS10000 or WP_002298441.1 or EFME1636_RS08685) or (EFME1636_RS10000 or EFME1636_RS08685 or WP_002298441.1 or WP_002287358.1)

49. GMP Reductase, EC 1.7.1.7
   GMP + 2 proton + Nicotinamide adenine dinucleotide phosphate - reduced => IMP + Nicotinamide adenine dinucleotide phosphate + Ammonium  (cytosol)
   Genes: 544875.4.1829.peg

50. Adenylosuccinate Synthase, EC 6.3.4.4
   L-aspartate + GTP + IMP => N6-(1,2-Dicarboxyethyl)-AMP + GDP + 2 proton + hydrogenphosphate  (cytosol)
   Genes: 544875.4.563.peg

51. IMP Dehydrogenase, EC 1.1.1.205
   Water + IMP + Nicotinamide adenine dinucleotide => proton + Nicotinamide adenine dinucleotide - reduced + Xanthosine 5-phosphate  (cytosol)
   Genes: 544875.4.1417_19.peg

52. GMP Synthase, EC 6.3.5.2
   ATP + L-glutamine + Water + Xanthosine 5-phosphate => AMP + L-glutamate + GMP + 2 proton + Diphosphate  (cytosol)
   Genes: 544875.4.2684_17.peg

53. Purine-Nucleoside Phosphorylase (Adenosine), EC 2.4.2.1
   Adenosine + hydrogenphosphate <=> Adenine + alpha-D-Ribose 1-phosphate  (cytosol)
   Genes: (EFME1636_RS10900 or EFME1636_RS10895) or (E6A31_RS00285 [WP_002289198.1] or deoD [WP_002289197.1])

54. adenine deaminase, EC 3.5.4.2
   Adenine + Water + proton => Hypoxanthine + Ammonium  (cytosol)
   Genes: EFME1636_RS05325 or WP_002297577.1

55. Purine-Nucleoside Phosphorylase (Xanthosine), EC 2.4.2.-, 2.4.2.1
   hydrogenphosphate + xanthosine <=> alpha-D-Ribose 1-phosphate + Xanthine  (cytosol)
   Genes: (EFME1636_RS10900 or EFME1636_RS10895) or (deoD [WP_002289197.1] or E6A31_RS00285 [WP_002289198.1])

56. Ribonucleoside-Diphosphate Reductase (ADP), EC 1.17.4.1
   ADP + Reduced thioredoxin => dADP + Water + Oxidized thioredoxin  (cytosol)
   Genes: EFME1636_RS10305 and EFME1636_RS10310 and EFME1636_RS17165

57. Ribonucleoside-Diphosphate Reductase (GDP), EC 1.17.4.1
   GDP + Reduced thioredoxin => dGDP + Water + Oxidized thioredoxin  (cytosol)
   Genes: EFME1636_RS10310 and EFME1636_RS17165 and EFME1636_RS10305

58. adenylate kinase (dGTP)
   AMP + dGTP <=> ADP + dGDP  (cytosol)
   Genes: 544875.4.1372_17.peg

59. Deoxyguanylate Kinase (dGMP:ATP), EC 2.7.4.12, 2.7.4.13, 2.7.4.8
   ATP + dGMP <=> ADP + dGDP  (cytosol)
   Genes: (WP_002287358.1 or EFME1636_RS10000 or EFME1636_RS08685 or WP_002298441.1) or (EFME1636_RS10000 or WP_002298441.1 or EFME1636_RS08685 or WP_002287358.1)

60. Nucleoside-Diphosphate Kinase (ATP:dGDP), EC 2.7.4.6
   ATP + dGDP <=> ADP + dGTP  (cytosol)
   Genes: EFME1636_RS0103985 or WP_002317955.1

61. Nucleoside triphosphate tripolyhydrolase, EC 3.1.5.1
   dGTP + Water => Deoxyguanosine + triphosphate(5-)  (cytosol)
   Genes: EFME1636_RS06255

62. ATP:Deoxyguanosine 5-Phosphotransferase, EC 2.7.1.113
   ATP + Deoxyguanosine => ADP + dGMP + proton  (cytosol)
   Genes: ((E6A31_RS01965 [WP_002321450.1] or EFME1636_RS10250 or EFME1636_RS09375 or WP_002317563.1 or EFME1636_RS17290) and (EFME1636_RS17290 or EFME1636_RS09375 or EFME1636_RS10250 or E6A31_RS02690 [WP_002293834.1])) or (E6A31_RS02690 [WP_002293834.1] or EFME1636_RS09375 or EFME1636_RS10250 or EFME1636_RS17290)

63. adenylate kinase (Inorganic triphosphate), EC 2.7.4.3
   AMP + triphosphate(5-) <=> ADP + Diphosphate  (cytosol)
   Genes: E6A31_RS00440 [WP_002288690.1] or EFME1636_RS10745

64. Ribonucleoside-Diphosphate Reductase (UDP), EC 1.17.4.1
   Reduced thioredoxin + UDP => dUDP + Water + Oxidized thioredoxin  (cytosol)
   Genes: EFME1636_RS10305 and EFME1636_RS17165 and EFME1636_RS10310

65. ribonucleoside-triphosphate reductase (ATP), EC 1.17.4.2
   ATP + Reduced thioredoxin => dATP + Water + Oxidized thioredoxin  (cytosol)
   Genes: EFME1636_RS13780

66. ribonucleoside-triphosphate reductase (GTP), EC 1.17.4.2
   GTP + Reduced thioredoxin => dGTP + Water + Oxidized thioredoxin  (cytosol)
   Genes: EFME1636_RS13780

67. Thymidine Kinase (ATP:Thymidine), EC 2.7.1.145, 2.7.1.21
   ATP + Thymidine => ADP + dTMP + proton  (cytosol)
   Genes: WP_002300128.1 or EFME1636_RS10530

68. UMP Kinase, EC 2.7.4.14, 2.7.4.22, 2.7.4.4
   ATP + UMP <=> ADP + UDP  (cytosol)
   Genes: (E6A31_RS00440 [WP_002288690.1] or EFME1636_RS10745) or (EFME1636_RS10000 or WP_002298441.1 or EFME1636_RS08685 or WP_002287358.1)

69. Xanthosine hydrolase, EC 3.2.2.8
   Water + xanthosine => D-ribose + Xanthine  (cytosol)
   Genes: EFME1636_RS16750 or WP_002299410.1

70. ITPcytidine 5-phosphotransferase, EC 2.7.4.14
   Cytidine + ITP(3-) => CMP + proton + IDP(3-)  (cytosol)
   Genes: EFME1636_RS08375 or cmk [WP_002294405.1]

71. Nucleoside-Diphosphate Kinase (ATP:IDP), EC 2.7.4.6
   ATP + IDP(3-) <=> ADP + ITP(3-)  (cytosol)
   Genes: EFME1636_RS0103985 or WP_002317955.1

Genes: WP_002297851.1, EFME1636_RS06995, EFME1636_RS05325, WP_002297577.1, 544875.4.1372_17.peg, E6A31_RS00440, EFME1636_RS10745, E6A31_RS11670, EFME1636_RS14335, WP_002319135.1, EFME1636_RS11965, EFME1636_RS12460, WP_002323741.1, 544875.4.563.peg, EFME1636_RS07000, EFME1636_RS17015, EFME1636_RS15855, EFME1636_RS13845, udk, EFME1636_RS08375, cmk, EFME1636_RS10250, EFME1636_RS09375, E6A31_RS02690, EFME1636_RS17290, WP_002317563.1, E6A31_RS01965, WP_002287358.1, EFME1636_RS10000, EFME1636_RS08685, WP_002298441.1, EFME1636_RS12385, tmk, WP_002300128.1, EFME1636_RS10530, EFME1636_RS10900, EFME1636_RS10895, WP_002298573.1, EFME1636_RS10940, deoD, E6A31_RS00285, 544875.4.1829.peg, 544875.4.2684_17.peg, EFME1636_RS16750, WP_002299410.1, 544875.4.1417_19.peg, WP_002325743.1, EFME1636_RS0103985, WP_002317955.1, 544875.4.2641_16.peg, EFME1636_RS06255, EFME1636_RS10305, EFME1636_RS10310, EFME1636_RS17165, EFME1636_RS13780, 544875.4.878_20.peg

Subsystem: Nucleotide interconversion